One subsystem of Gut microbiome atlas model msp_1476, a genome-scale metabolic model of Haemophilus pittmaniae (metagenomic species pangenome msp_1476): 3 reactions.
The model file names no subsystems; reactions are grouped by the subsystem or pathway that their identifiers have in BiGG, VMH, KEGG or MetaCyc, so a group may be only a fragment of its pathway.

- H2O + 3-phosphoadenylylsulfate => Phosphate + H+ + APS in the cytosol. 3'-Phospho-5'-adenylyl sulfate 3'(2')-phosphohydrolase (EC 3.1.3.7), no gene assigned.
- H2O + O2 + S => H+ + Sulfite in the cytosol. Sulfur:oxygen oxidoreductase (EC 1.13.11.18), no gene assigned.
- Sulfite + Thiocyanate => HCN + H2S2O3 in the cytosol. thiosulfate:cyanide sulfurtranserase (EC 2.8.1.1), no gene assigned.

Subsystem: Sulfur metabolism